bin26.mdl (vicru93/Community-scale-metabolic-modelling-in-AD): Pentose phosphate pathway
Organism: an organism or community that the file does not name
6 reactions and 12 genes.
The model file names no subsystems; reactions are grouped by the subsystem or pathway that their identifiers have in BiGG, VMH, KEGG or MetaCyc, so a group may be only a fragment of its pathway.

1. sedoheptulose-7-phosphate:D-glyceraldehyde-3-phosphate glyceronetransferase (rxn01333_c0), EC 2.2.1.2
   Glyceraldehyde3-phosphate + Sedoheptulose7-phosphate ⇌ D-fructose-6-phosphate + D-Erythrose4-phosphate  (cytosol)
   Genes: bin26.fa_assembly.RAST.CDS.476 and bin26.fa_assembly.RAST.CDS.476_mRNA

2. 6-Phospho-D-gluconate:NADP+ 2-oxidoreductase (decarboxylating) (rxn01115_c0), EC 1.1.1.44, 1.1.1.351
   NADP + 6-Phospho-D-gluconate → NADPH + CO2 + D-Ribulose5-phosphate  (cytosol)
   Genes: bin26.fa_assembly.RAST.CDS.1431 and bin26.fa_assembly.RAST.CDS.1431_mRNA

3. D-ribose-5-phosphate aldose-ketose-isomerase (rxn00777_c0), EC 5.3.1.6
   ribose-5-phosphate ⇌ D-Ribulose5-phosphate  (cytosol)
   Genes: bin26.fa_assembly.RAST.CDS.2011_mRNA and bin26.fa_assembly.RAST.CDS.2011

4. Sedoheptulose-7-phosphate:D-glyceraldehyde-3-phosphate glycolaldehyde transferase (rxn01200_c0), EC 2.2.1.1
   Glyceraldehyde3-phosphate + Sedoheptulose7-phosphate ⇌ ribose-5-phosphate + D-Xylulose5-phosphate  (cytosol)
   Genes: (bin26.fa_assembly.RAST.CDS.36_mRNA and bin26.fa_assembly.RAST.CDS.36) or (bin26.fa_assembly.RAST.CDS.37 and bin26.fa_assembly.RAST.CDS.37_mRNA)

5. ATP:D-ribose-5-phosphate diphosphotransferase (rxn00770_c0), EC 2.7.6.1
   ATP + ribose-5-phosphate ⇌ AMP + H+ + PRPP  (cytosol)
   Genes: bin26.fa_assembly.RAST.CDS.377_mRNA and bin26.fa_assembly.RAST.CDS.377

6. ATP:D-ribose 5-phosphotransferase (rxn00772_c0), EC 2.7.1.15
   ATP + D-Ribose → ADP + H+ + ribose-5-phosphate  (cytosol)